One subsystem of blankName (saracardoso/Metabolic_Models), a genome-scale metabolic model of Homo sapiens: 62 reactions and 71 genes.

- 2 H+ + O2 + testosterone -> 19-hydroxytestosterone + H2O in the cytosol. MAR02029 (EC 1.14.14.1), encoded by CYP3A43 or CYP2D6 or CYP3A5 or CYP2C18 or CYP2E1 or CYP2J2 or CYP19A1 or CYP1B1 or CYP2C9 or CYP2C8 or CYP1A1 or CYP1A2 or CYP4B1 or CYP2U1 or CYP3A4 or CYP3A7 or CYP2C19 or CYP2S1 or CYP4F11 or CYP4Z1 or CYP4F12 or CYP4X1 or CYP4F8 or CYP2B6 or CYP2F1 or CYP2A13 or CYP2A7 or CYP2A6 or CYP3A7-CYP3A51P. Closed in the default model.
- 19-hydroxytestosterone + 2 H+ + O2 -> 19-oxo-testosterone + 2 H2O in the cytosol. MAR02030 (EC 1.14.14.1), encoded by CYP3A43 or CYP2D6 or CYP3A5 or CYP2C18 or CYP2E1 or CYP2J2 or CYP19A1 or CYP1B1 or CYP2C9 or CYP2C8 or CYP1A1 or CYP1A2 or CYP4B1 or CYP2U1 or CYP3A4 or CYP3A7 or CYP2C19 or CYP2S1 or CYP4F11 or CYP4Z1 or CYP4F12 or CYP4X1 or CYP4F8 or CYP2B6 or CYP2F1 or CYP2A13 or CYP2A7 or CYP2A6 or CYP3A7-CYP3A51P. Closed in the default model.
- 19-oxo-testosterone + NADPH + O2 -> estradiol-17beta + formate + H2O + NADP+ in the cytosol. MAR02031 (EC 1.14.14.1), encoded by CYP3A43 or CYP2D6 or CYP3A5 or CYP2C18 or CYP2E1 or CYP2J2 or CYP19A1 or CYP1B1 or CYP2C9 or CYP2C8 or CYP1A1 or CYP1A2 or CYP4B1 or CYP2U1 or CYP3A4 or CYP3A7 or CYP2C19 or CYP2S1 or CYP4F11 or CYP4Z1 or CYP4F12 or CYP4X1 or CYP4F8 or CYP2B6 or CYP2F1 or CYP2A13 or CYP2A7 or CYP2A6 or CYP3A7-CYP3A51P. Closed in the default model.
- estradiol-17beta + H+ + NADPH + O2 -> 2-hydroxyestradiol-17beta + H2O + NADP+ in the cytosol. MAR02042 (EC 1.14.14.1), encoded by CYP3A43 or CYP2D6 or CYP3A5 or CYP2C18 or CYP2E1 or CYP2J2 or CYP19A1 or CYP1B1 or CYP2C9 or CYP2C8 or CYP1A1 or CYP1A2 or CYP4B1 or CYP2U1 or CYP3A4 or CYP3A7 or CYP2C19 or CYP2S1 or CYP4F11 or CYP4Z1 or CYP4F12 or CYP4X1 or CYP4F8 or CYP2B6 or CYP2F1 or CYP2A13 or CYP2A7 or CYP2A6. PMID 9380738.
- 2-hydroxyestradiol-17beta + SAM <-> 2-methoxyestradiol-17beta + H+ + SAH in the cytosol. MAR02045 (EC 2.1.1.6), encoded by COMT or LRRC51 or TOMT. PMID 11559542.
- estradiol-17beta + H+ + NADPH + O2 -> 4-hydroxy-17beta-estradiol + H2O + NADP+ in the cytosol. MAR02046 (EC 1.14.13.67), encoded by CYP3A4. PMID 1449532, 9380738, 9380738, 1449532, 1449532, 9380738, 9380738, 1449532. Closed in the default model.
- 4-hydroxy-17beta-estradiol + SAM -> 4-methoxy-17beta-estradiol + H+ + SAH in the cytosol. MAR02048 (EC 2.1.1.6), encoded by COMT or LRRC51 or TOMT. PMID 9380738, 11559542, 11559542, 11559542, 11559542, 9380738, 9380738, 9380738. Closed in the default model.
- 4-androstene-3,17-dione + 2 H+ + O2 -> 19-hydroxyandrostenedione + H2O in the cytosol. MAR02032 (EC 1.14.14.1), encoded by CYP3A43 or CYP2D6 or CYP3A5 or CYP2C18 or CYP2E1 or CYP2J2 or CYP19A1 or CYP1B1 or CYP2C9 or CYP2C8 or CYP1A1 or CYP1A2 or CYP4B1 or CYP2U1 or CYP3A4 or CYP3A7 or CYP2C19 or CYP2S1 or CYP4F11 or CYP4Z1 or CYP4F12 or CYP4X1 or CYP4F8 or CYP2B6 or CYP2F1 or CYP2A13 or CYP2A7 or CYP2A6 or CYP3A7-CYP3A51P. Closed in the default model.
- 19-hydroxyandrostenedione + 2 H+ + O2 -> 19-oxoandrostenedione + 2 H2O in the cytosol. MAR02033 (EC 1.14.14.1), encoded by CYP3A43 or CYP2D6 or CYP3A5 or CYP2C18 or CYP2E1 or CYP2J2 or CYP19A1 or CYP1B1 or CYP2C9 or CYP2C8 or CYP1A1 or CYP1A2 or CYP4B1 or CYP2U1 or CYP3A4 or CYP3A7 or CYP2C19 or CYP2S1 or CYP4F11 or CYP4Z1 or CYP4F12 or CYP4X1 or CYP4F8 or CYP2B6 or CYP2F1 or CYP2A13 or CYP2A7 or CYP2A6 or CYP3A7-CYP3A51P. Closed in the default model.
- 19-oxoandrostenedione + NADPH + O2 -> estrone + formate + H2O + NADP+ in the cytosol. MAR02034 (EC 1.14.14.1), encoded by CYP3A43 or CYP2D6 or CYP3A5 or CYP2C18 or CYP2E1 or CYP2J2 or CYP19A1 or CYP1B1 or CYP2C9 or CYP2C8 or CYP1A1 or CYP1A2 or CYP4B1 or CYP2U1 or CYP3A4 or CYP3A7 or CYP2C19 or CYP2S1 or CYP4F11 or CYP4Z1 or CYP4F12 or CYP4X1 or CYP4F8 or CYP2B6 or CYP2F1 or CYP2A13 or CYP2A7 or CYP2A6 or CYP3A7-CYP3A51P. Closed in the default model.
- estrone + H+ + NADPH -> estradiol-17beta + NADP+ in the cytosol. MAR02036 (EC 1.1.1.62), encoded by HSD17B6 or HSD17B2 or HSD17B1 or HSD17B7 or HSD17B12 or HSD17B11 or HSD17B8. PMID 19027824. Closed in the default model.
- estrone + PAPS -> estrone 3-sulfate + H+ + PAP in the cytosol. MAR02037 (EC 2.8.2.4), encoded by SULT1E1 or SULT1A1 or SULT1A3.
- estrone 3-sulfate + H2O -> estrone + H+ + sulfate in the cytosol. MAR02038 (EC 3.1.6.1, 3.1.6.2), encoded by ARSD or STS or ARSL.
- estrone + H+ + NADPH + O2 -> 4-hydroxyestrone + H2O + NADP+ in the cytosol. MAR02049 (EC 1.14.13.67), encoded by CYP3A4. PMID 9380738, 1449532, 9380738, 9380738, 9380738, 1449532, 1449532, 1449532. Closed in the default model.
- 4-hydroxyestrone + SAM -> 4-methoxyestrone + H+ + SAH in the cytosol. MAR02052 (EC 2.1.1.6), encoded by COMT or LRRC51 or TOMT. PMID 9380738, 11559542, 11559542, 11559542, 9380738, 11559542, 9380738, 9380738. Closed in the default model.
- 4-hydroxyestrone + H+ + H2O2 -> estrone-3,4-semiquinone + 2 H2O in the cytosol. MAR02076 (EC 1.11.1.7, 1.11.1.8, 1.11.2.2), encoded by MPO or TPO or PRDX6 or EPX or LPO. Closed in the default model.
- estrone-3,4-semiquinone + O2 -> estrone-3,4-quinone + H+ + O2- in the cytosol. MAR02079, no gene assigned. PMID 9380738, 9380738, 9380738. Closed in the default model.
- estrone + H+ + NADPH + O2 -> 16alpha-hydroxyestrone + H2O + NADP+ in the cytosol. MAR02053 (EC 1.14.14.1), encoded by CYP3A43 or CYP2D6 or CYP3A5 or CYP2C18 or CYP2E1 or CYP2J2 or CYP19A1 or CYP1B1 or CYP2C9 or CYP2C8 or CYP1A1 or CYP1A2 or CYP4B1 or CYP2U1 or CYP3A4 or CYP3A7 or CYP2C19 or CYP2S1 or CYP4F11 or CYP4Z1 or CYP4F12 or CYP4X1 or CYP4F8 or CYP2B6 or CYP2F1 or CYP2A13 or CYP2A7 or CYP2A6. PMID 12038704, 10337002.
- estrone + H+ + NADPH + O2 -> 2-hydroxyestrone + H2O + NADP+ in the cytosol. MAR02055 (EC 1.14.13.67), encoded by CYP3A4. PMID 9380738, 1449532, 9380738, 1449532, 9380738, 1449532, 9380738, 1449532.
- 2-hydroxyestrone + SAM -> 2-methoxyestrone + H+ + SAH in the cytosol. MAR02058 (EC 2.1.1.6), encoded by COMT or LRRC51 or TOMT. PMID 11559542, 9380738, 11559542, 9380738, 9380738, 11559542, 11559542, 9380738. Closed in the default model.
- 2-hydroxyestrone + H+ + H2O2 -> estrone-2,3-semiquinone + 2 H2O in the cytosol. MAR02061 (EC 1.11.1.7, 1.11.1.8, 1.11.2.2), encoded by MPO or TPO or PRDX6 or EPX or LPO. Closed in the default model.
- estrone-2,3-semiquinone + O2 -> estrone-2,3-quinone + H+ + O2- in the cytosol. MAR02064, no gene assigned. PMID 9380738, 9380738, 9380738. Closed in the default model.
- estradiol-17beta + H+ + NADPH + O2 -> 2-hydroxyestradiol-17beta + H2O + NADP+ in the endoplasmic reticulum. MAR02043 (EC 1.14.14.1), encoded by CYP3A43 or CYP2D6 or CYP3A5 or CYP2C18 or CYP2E1 or CYP2J2 or CYP19A1 or CYP1B1 or CYP2C9 or CYP2C8 or CYP1A1 or CYP1A2 or CYP4B1 or CYP2U1 or CYP3A4 or CYP3A7 or CYP2C19 or CYP2S1 or CYP4F11 or CYP4Z1 or CYP4F12 or CYP4X1 or CYP4F8 or CYP2B6 or CYP2F1 or CYP2A13 or CYP2A7 or CYP2A6. PMID 9380738. Closed in the default model.
- 2-hydroxy-3-methoxy-17beta-estradiol + H+ + SAH -> 2-hydroxyestradiol-17beta + SAM in the cytosol. MAR02044 (EC 2.1.1.6), encoded by COMT or LRRC51 or TOMT. PMID 9380738, 11559542, 9380738, 11559542, 11559542, 9380738, 9380738, 11559542. Closed in the default model.
- estradiol-17beta + H+ + NADPH + O2 -> 4-hydroxy-17beta-estradiol + H2O + NADP+ in the endoplasmic reticulum. MAR02047 (EC 1.14.13.67), encoded by CYP3A4. PMID 1449532, 9380738, 9380738, 1449532, 1449532, 9380738, 9380738, 1449532. Closed in the default model.
- estrone + H+ + NADPH + O2 -> 4-hydroxyestrone + H2O + NADP+ in the endoplasmic reticulum. MAR02051 (EC 1.14.13.67), encoded by CYP3A4. PMID 9380738, 1449532, 9380738, 9380738, 9380738, 1449532, 1449532, 1449532. Closed in the default model.
- 4-hydroxyestrone + H+ + H2O2 -> estrone-3,4-semiquinone + 2 H2O in the endoplasmic reticulum. MAR02078 (EC 1.11.1.7, 1.11.1.8, 1.11.2.2), encoded by MPO or TPO or PRDX6 or EPX or LPO. Closed in the default model.
- estrone + H+ + NADPH + O2 -> 16alpha-hydroxyestrone + H2O + NADP+ in the endoplasmic reticulum. MAR02054 (EC 1.14.14.1), encoded by CYP3A43 or CYP2D6 or CYP3A5 or CYP2C18 or CYP2E1 or CYP2J2 or CYP19A1 or CYP1B1 or CYP2C9 or CYP2C8 or CYP1A1 or CYP1A2 or CYP4B1 or CYP2U1 or CYP3A4 or CYP3A7 or CYP2C19 or CYP2S1 or CYP4F11 or CYP4Z1 or CYP4F12 or CYP4X1 or CYP4F8 or CYP2B6 or CYP2F1 or CYP2A13 or CYP2A7 or CYP2A6. PMID 12038704, 10337002. Closed in the default model.
- estrone + H+ + NADPH + O2 -> 2-hydroxyestrone + H2O + NADP+ in the endoplasmic reticulum. MAR02057 (EC 1.14.13.67), encoded by CYP3A4. PMID 9380738, 1449532, 9380738, 1449532, 9380738, 1449532, 9380738, 1449532. Closed in the default model.
- 2-hydroxyestrone + SAM -> 2-methoxyestrone + H+ + SAH in the endoplasmic reticulum. MAR02059 (EC 2.1.1.6), encoded by COMT or LRRC51 or TOMT. PMID 11559542, 9380738, 11559542, 9380738, 9380738, 11559542, 11559542, 9380738. Closed in the default model.
- 2-hydroxyestrone + H+ + H2O2 -> estrone-2,3-semiquinone + 2 H2O in the endoplasmic reticulum. MAR02063 (EC 1.11.1.7, 1.11.1.8, 1.11.2.2), encoded by MPO or TPO or PRDX6 or EPX or LPO. Closed in the default model.
- 2-hydroxy-3-methoxyestrone + H+ + SAH -> 2-hydroxyestrone + SAM in the cytosol. MAR02060 (EC 2.1.1.6), encoded by COMT or LRRC51 or TOMT. PMID 9380738, 9380738, 11559542, 11559542, 9380738, 9380738, 11559542, 11559542. Closed in the default model.
- 2-hydroxyestrone-1-S-glutathione -> estrone-2,3-quinone + GSH in the cytosol. MAR02068 (EC 2.5.1.18), encoded by MGST1 or GSTO2 or GSTP1 or MGST2 or GSTT2 or GSTZ1 or GSTT2B or GSTM1 or GSTM5 or GSTM3 or MGST3 or GSTO1 or HPGDS or GSTM4 or GSTA4 or GSTA3 or GSTA5 or GSTK1 or GSTM2 or GSTA1 or GSTA2. PMID 9380738, 12119004, 12119004, 12119004, 12119004, 9380738, 9380738, 9380738. Closed in the default model.
- 17beta-estradiol-3,4-quinone + GSH -> 4-hydroxy-17beta-estradiol-2-S-glutathione in the cytosol. MAR02095 (EC 2.5.1.18), encoded by MGST1 or GSTO2 or GSTP1 or MGST2 or GSTT2 or GSTZ1 or GSTT2B or GSTM1 or GSTM5 or GSTM3 or MGST3 or GSTO1 or HPGDS or GSTM4 or GSTA4 or GSTA3 or GSTA5 or GSTK1 or GSTM2 or GSTA1 or GSTA2. PMID 12119004, 9380738, 9380738, 12119004, 9380738, 12119004, 9380738, 12119004. Closed in the default model.
- 17beta-estradiol-2,3-quinone + GSH -> 2-hydroxy-17beta-estradiol-4-S-glutathione in the cytosol. MAR02106 (EC 2.5.1.18), encoded by MGST1 or GSTO2 or GSTP1 or MGST2 or GSTT2 or GSTZ1 or GSTT2B or GSTM1 or GSTM5 or GSTM3 or MGST3 or GSTO1 or HPGDS or GSTM4 or GSTA4 or GSTA3 or GSTA5 or GSTK1 or GSTM2 or GSTA1 or GSTA2. PMID 9705753. Closed in the default model.
- 17beta-estradiol-2,3-quinone + GSH -> 2-hydroxy-17beta-estradiol-1-S-glutathione in the cytosol. MAR02110 (EC 2.5.1.18), encoded by MGST1 or GSTO2 or GSTP1 or MGST2 or GSTT2 or GSTZ1 or GSTT2B or GSTM1 or GSTM5 or GSTM3 or MGST3 or GSTO1 or HPGDS or GSTM4 or GSTA4 or GSTA3 or GSTA5 or GSTK1 or GSTM2 or GSTA1 or GSTA2. PMID 9380738. Closed in the default model.
- 2-hydroxyestrone-1-S-glutathione -> estrone-2,3-quinone + GSH in the mitochondria. MAR02069 (EC 2.5.1.18), encoded by MGST1 or GSTO2 or GSTP1 or MGST2 or GSTT2 or GSTZ1 or GSTT2B or GSTM1 or GSTM5 or GSTM3 or MGST3 or GSTO1 or HPGDS or GSTM4 or GSTA4 or GSTA3 or GSTA5 or GSTK1 or GSTM2 or GSTA1 or GSTA2. PMID 9380738, 12119004, 12119004, 12119004, 12119004, 9380738, 9380738, 9380738. Closed in the default model.
- 17beta-estradiol-3,4-quinone + GSH -> 4-hydroxy-17beta-estradiol-2-S-glutathione in the mitochondria. MAR02096 (EC 2.5.1.18), encoded by MGST1 or GSTO2 or GSTP1 or MGST2 or GSTT2 or GSTZ1 or GSTT2B or GSTM1 or GSTM5 or GSTM3 or MGST3 or GSTO1 or HPGDS or GSTM4 or GSTA4 or GSTA3 or GSTA5 or GSTK1 or GSTM2 or GSTA1 or GSTA2. PMID 12119004, 9380738, 9380738, 12119004, 9380738, 12119004, 9380738, 12119004. Closed in the default model.
- 17beta-estradiol-2,3-quinone + GSH -> 2-hydroxy-17beta-estradiol-4-S-glutathione in the mitochondria. MAR02107 (EC 2.5.1.18), encoded by MGST1 or GSTO2 or GSTP1 or MGST2 or GSTT2 or GSTZ1 or GSTT2B or GSTM1 or GSTM5 or GSTM3 or MGST3 or GSTO1 or HPGDS or GSTM4 or GSTA4 or GSTA3 or GSTA5 or GSTK1 or GSTM2 or GSTA1 or GSTA2. PMID 9705753. Closed in the default model.
- 17beta-estradiol-2,3-quinone + GSH -> 2-hydroxy-17beta-estradiol-1-S-glutathione in the mitochondria. MAR02111 (EC 2.5.1.18), encoded by MGST1 or GSTO2 or GSTP1 or MGST2 or GSTT2 or GSTZ1 or GSTT2B or GSTM1 or GSTM5 or GSTM3 or MGST3 or GSTO1 or HPGDS or GSTM4 or GSTA4 or GSTA3 or GSTA5 or GSTK1 or GSTM2 or GSTA1 or GSTA2. PMID 9380738. Closed in the default model.
- 2-hydroxyestrone-1-S-glutathione -> estrone-2,3-quinone + GSH in the endoplasmic reticulum. MAR02070 (EC 2.5.1.18), encoded by MGST1 or GSTO2 or GSTP1 or MGST2 or GSTT2 or GSTZ1 or GSTT2B or GSTM1 or GSTM5 or GSTM3 or MGST3 or GSTO1 or HPGDS or GSTM4 or GSTA4 or GSTA3 or GSTA5 or GSTK1 or GSTM2 or GSTA1 or GSTA2. PMID 9380738, 12119004, 12119004, 12119004, 12119004, 9380738, 9380738, 9380738. Closed in the default model.
- 17beta-estradiol-3,4-quinone + GSH -> 4-hydroxy-17beta-estradiol-2-S-glutathione in the endoplasmic reticulum. MAR02097 (EC 2.5.1.18), encoded by MGST1 or GSTO2 or GSTP1 or MGST2 or GSTT2 or GSTZ1 or GSTT2B or GSTM1 or GSTM5 or GSTM3 or MGST3 or GSTO1 or HPGDS or GSTM4 or GSTA4 or GSTA3 or GSTA5 or GSTK1 or GSTM2 or GSTA1 or GSTA2. PMID 12119004, 9380738, 9380738, 12119004, 9380738, 12119004, 9380738, 12119004. Closed in the default model.
- 17beta-estradiol-2,3-quinone + GSH -> 2-hydroxy-17beta-estradiol-4-S-glutathione in the endoplasmic reticulum. MAR02108 (EC 2.5.1.18), encoded by MGST1 or GSTO2 or GSTP1 or MGST2 or GSTT2 or GSTZ1 or GSTT2B or GSTM1 or GSTM5 or GSTM3 or MGST3 or GSTO1 or HPGDS or GSTM4 or GSTA4 or GSTA3 or GSTA5 or GSTK1 or GSTM2 or GSTA1 or GSTA2. PMID 9705753. Closed in the default model.
- 17beta-estradiol-2,3-quinone + GSH -> 2-hydroxy-17beta-estradiol-1-S-glutathione in the endoplasmic reticulum. MAR02112 (EC 2.5.1.18), encoded by MGST1 or GSTO2 or GSTP1 or MGST2 or GSTT2 or GSTZ1 or GSTT2B or GSTM1 or GSTM5 or GSTM3 or MGST3 or GSTO1 or HPGDS or GSTM4 or GSTA4 or GSTA3 or GSTA5 or GSTK1 or GSTM2 or GSTA1 or GSTA2. PMID 9380738. Closed in the default model.
- 2-hydroxyestrone-1-S-glutathione -> estrone-2,3-quinone + GSH in the peroxisome. MAR02071 (EC 2.5.1.18), encoded by MGST1 or GSTO2 or GSTP1 or MGST2 or GSTT2 or GSTZ1 or GSTT2B or GSTM1 or GSTM5 or GSTM3 or MGST3 or GSTO1 or HPGDS or GSTM4 or GSTA4 or GSTA3 or GSTA5 or GSTK1 or GSTM2 or GSTA1 or GSTA2. PMID 9380738, 12119004, 12119004, 12119004, 12119004, 9380738, 9380738, 9380738. Closed in the default model.
- 17beta-estradiol-3,4-quinone + GSH -> 4-hydroxy-17beta-estradiol-2-S-glutathione in the peroxisome. MAR02098 (EC 2.5.1.18), encoded by MGST1 or GSTO2 or GSTP1 or MGST2 or GSTT2 or GSTZ1 or GSTT2B or GSTM1 or GSTM5 or GSTM3 or MGST3 or GSTO1 or HPGDS or GSTM4 or GSTA4 or GSTA3 or GSTA5 or GSTK1 or GSTM2 or GSTA1 or GSTA2. PMID 12119004, 9380738, 9380738, 12119004, 9380738, 12119004, 9380738, 12119004. Closed in the default model.
- 17beta-estradiol-2,3-quinone + GSH -> 2-hydroxy-17beta-estradiol-4-S-glutathione in the peroxisome. MAR02109 (EC 2.5.1.18), encoded by MGST1 or GSTO2 or GSTP1 or MGST2 or GSTT2 or GSTZ1 or GSTT2B or GSTM1 or GSTM5 or GSTM3 or MGST3 or GSTO1 or HPGDS or GSTM4 or GSTA4 or GSTA3 or GSTA5 or GSTK1 or GSTM2 or GSTA1 or GSTA2. PMID 9705753. Closed in the default model.
- 17beta-estradiol-2,3-quinone + GSH -> 2-hydroxy-17beta-estradiol-1-S-glutathione in the peroxisome. MAR02113 (EC 2.5.1.18), encoded by MGST1 or GSTO2 or GSTP1 or MGST2 or GSTT2 or GSTZ1 or GSTT2B or GSTM1 or GSTM5 or GSTM3 or MGST3 or GSTO1 or HPGDS or GSTM4 or GSTA4 or GSTA3 or GSTA5 or GSTK1 or GSTM2 or GSTA1 or GSTA2. PMID 9380738. Closed in the default model.
- 2-hydroxyestrone-4-S-glutathione -> estrone-2,3-quinone + GSH in the cytosol. MAR02072 (EC 2.5.1.18), encoded by MGST1 or GSTO2 or GSTP1 or MGST2 or GSTT2 or GSTZ1 or GSTT2B or GSTM1 or GSTM5 or GSTM3 or MGST3 or GSTO1 or HPGDS or GSTM4 or GSTA4 or GSTA3 or GSTA5 or GSTK1 or GSTM2 or GSTA1 or GSTA2. PMID 9380738. Closed in the default model.
- 2-hydroxyestrone-4-S-glutathione -> estrone-2,3-quinone + GSH in the mitochondria. MAR02073 (EC 2.5.1.18), encoded by MGST1 or GSTO2 or GSTP1 or MGST2 or GSTT2 or GSTZ1 or GSTT2B or GSTM1 or GSTM5 or GSTM3 or MGST3 or GSTO1 or HPGDS or GSTM4 or GSTA4 or GSTA3 or GSTA5 or GSTK1 or GSTM2 or GSTA1 or GSTA2. PMID 9380738. Closed in the default model.
- 2-hydroxyestrone-4-S-glutathione -> estrone-2,3-quinone + GSH in the endoplasmic reticulum. MAR02074 (EC 2.5.1.18), encoded by MGST1 or GSTO2 or GSTP1 or MGST2 or GSTT2 or GSTZ1 or GSTT2B or GSTM1 or GSTM5 or GSTM3 or MGST3 or GSTO1 or HPGDS or GSTM4 or GSTA4 or GSTA3 or GSTA5 or GSTK1 or GSTM2 or GSTA1 or GSTA2. PMID 9380738. Closed in the default model.
- 2-hydroxyestrone-4-S-glutathione -> estrone-2,3-quinone + GSH in the peroxisome. MAR02075 (EC 2.5.1.18), encoded by MGST1 or GSTO2 or GSTP1 or MGST2 or GSTT2 or GSTZ1 or GSTT2B or GSTM1 or GSTM5 or GSTM3 or MGST3 or GSTO1 or HPGDS or GSTM4 or GSTA4 or GSTA3 or GSTA5 or GSTK1 or GSTM2 or GSTA1 or GSTA2. PMID 9380738. Closed in the default model.
- 4-hydroxyestrone-2-S-glutathione -> estrone-3,4-quinone + GSH in the cytosol. MAR02083 (EC 2.5.1.18), encoded by MGST1 or GSTO2 or GSTP1 or MGST2 or GSTT2 or GSTZ1 or GSTT2B or GSTM1 or GSTM5 or GSTM3 or MGST3 or GSTO1 or HPGDS or GSTM4 or GSTA4 or GSTA3 or GSTA5 or GSTK1 or GSTM2 or GSTA1 or GSTA2. PMID 9380738, 12119004, 12119004, 12119004, 9380738, 12119004, 9380738, 9380738. Closed in the default model.
- 4-hydroxyestrone-2-S-glutathione -> estrone-3,4-quinone + GSH in the mitochondria. MAR02084 (EC 2.5.1.18), encoded by MGST1 or GSTO2 or GSTP1 or MGST2 or GSTT2 or GSTZ1 or GSTT2B or GSTM1 or GSTM5 or GSTM3 or MGST3 or GSTO1 or HPGDS or GSTM4 or GSTA4 or GSTA3 or GSTA5 or GSTK1 or GSTM2 or GSTA1 or GSTA2. PMID 9380738, 12119004, 12119004, 12119004, 9380738, 12119004, 9380738, 9380738. Closed in the default model.
- 4-hydroxyestrone-2-S-glutathione -> estrone-3,4-quinone + GSH in the endoplasmic reticulum. MAR02085 (EC 2.5.1.18), encoded by MGST1 or GSTO2 or GSTP1 or MGST2 or GSTT2 or GSTZ1 or GSTT2B or GSTM1 or GSTM5 or GSTM3 or MGST3 or GSTO1 or HPGDS or GSTM4 or GSTA4 or GSTA3 or GSTA5 or GSTK1 or GSTM2 or GSTA1 or GSTA2. PMID 9380738, 12119004, 12119004, 12119004, 9380738, 12119004, 9380738, 9380738. Closed in the default model.
- 4-hydroxyestrone-2-S-glutathione -> estrone-3,4-quinone + GSH in the peroxisome. MAR02086 (EC 2.5.1.18), encoded by MGST1 or GSTO2 or GSTP1 or MGST2 or GSTT2 or GSTZ1 or GSTT2B or GSTM1 or GSTM5 or GSTM3 or MGST3 or GSTO1 or HPGDS or GSTM4 or GSTA4 or GSTA3 or GSTA5 or GSTK1 or GSTM2 or GSTA1 or GSTA2. PMID 9380738, 12119004, 12119004, 12119004, 9380738, 12119004, 9380738, 9380738. Closed in the default model.
- 17beta-estradiol-3,4-semiquinone + 2 H2O -> 4-hydroxy-17beta-estradiol + H2O2 in the cytosol. MAR02088 (EC 1.11.1.7, 1.11.1.8, 1.11.2.2), encoded by MPO or TPO or PRDX6 or EPX or LPO. Closed in the default model.
- 17beta-estradiol-3,4-semiquinone + 2 H2O -> 4-hydroxy-17beta-estradiol + H2O2 in the lysosome. MAR02089 (EC 1.11.1.7, 1.11.1.8, 1.11.2.2), encoded by MPO or TPO or PRDX6 or EPX or LPO. Closed in the default model.
- 17beta-estradiol-3,4-semiquinone + O2 -> 17beta-estradiol-3,4-quinone + O2- in the cytosol. MAR02091, no gene assigned. PMID 9380738, 9380738, 9380738. Closed in the default model.
- 17beta-estradiol-2,3-semiquinone + 2 H2O -> 2-hydroxyestradiol-17beta + H+ + H2O2 in the cytosol. MAR02099 (EC 1.11.1.7, 1.11.1.8, 1.11.2.2), encoded by MPO or TPO or PRDX6 or EPX or LPO. Closed in the default model.
- 17beta-estradiol-2,3-semiquinone + 2 H2O -> 2-hydroxyestradiol-17beta + H+ + H2O2 in the lysosome. MAR02100 (EC 1.11.1.7, 1.11.1.8, 1.11.2.2), encoded by MPO or TPO or PRDX6 or EPX or LPO. Closed in the default model.
- 17beta-estradiol-2,3-semiquinone + O2 -> 17beta-estradiol-2,3-quinone + H+ + O2- in the cytosol. MAR02102, no gene assigned. PMID 9380738, 9380738, 9380738. Closed in the default model.

Subsystem: Estrogen metabolism